YK0001 (franciscozorrilla/melanie_screen_GEMs): Cell Envelope Biosynthesis
Organism: an organism or community that the file does not name
119 reactions and 37 genes.
The model file names no subsystems; reactions are grouped by the subsystem or pathway that their identifiers have in BiGG, VMH, KEGG or MetaCyc, so a group may be only a fragment of its pathway.

- Acetoacetyl-ACP + H+ + NADPH ⇌ (3R)-3-Hydroxyacyl-[acyl-carrier protein] + NADP+ in the cytosol. 3-oxoacyl-[acyl-carrier-protein] reductase (n-C4:0) (EC 1.1.1.100), encoded by NZ_CP059048_1_103 or NZ_CP059048_1_1808 or NZ_CP059048_1_696 or NZ_CP059048_1_715.
- (3R)-3-Hydroxyacyl-[acyl-carrier protein] → But-2-enoyl-[acyl-carrier protein] + H2O in the cytosol. 3-hydroxyacyl-[acyl-carrier-protein] dehydratase (n-C4:0) (EC 4.2.1.58), encoded by NZ_CP059048_1_444.
- But-2-enoyl-[acyl-carrier protein] + H+ + NADH → Butyryl-ACP (n-C4:0ACP) + NAD+ in the cytosol. Enoyl-[acyl-carrier-protein] reductase (NADH) (n-C4:0) (EC 2.3.1.-), encoded by NZ_CP059048_1_1809 or NZ_CP059048_1_445.
- Butyryl-ACP (n-C4:0ACP) + H+ + Malonyl-[acyl-carrier protein] → 3-Oxohexanoyl-[acyl-carrier protein] + Acyl carrier protein + CO2 in the cytosol. 3-oxoacyl-[acyl-carrier-protein] synthase (n-C6:0) (EC 2.3.1.86), encoded by NZ_CP059048_1_697.
- 3-Oxohexanoyl-[acyl-carrier protein] + H+ + NADPH ⇌ (R)-3-Hydroxyhexanoyl-[acyl-carrier protein] + NADP+ in the cytosol. 3-oxoacyl-[acyl-carrier-protein] reductase (n-C6:0) (EC 2.3.1.86), encoded by NZ_CP059048_1_103 or NZ_CP059048_1_1808 or NZ_CP059048_1_696 or NZ_CP059048_1_715.
- (R)-3-Hydroxyhexanoyl-[acyl-carrier protein] → H2O + Trans-Hex-2-enoyl-[acyl-carrier protein] in the cytosol. 3-hydroxyacyl-[acyl-carrier-protein] dehydratase (n-C6:0) (EC 4.2.1.59), encoded by NZ_CP059048_1_444.
- H+ + NADH + Trans-Hex-2-enoyl-[acyl-carrier protein] → Hexanoyl-ACP (n-C6:0ACP) + NAD+ in the cytosol. Enoyl-[acyl-carrier-protein] reductase (NADH) (n-C6:0) (EC 2.3.1.-), encoded by NZ_CP059048_1_1809 or NZ_CP059048_1_445.
- H+ + Hexanoyl-ACP (n-C6:0ACP) + Malonyl-[acyl-carrier protein] → 3-Oxooctanoyl-[acyl-carrier protein] + Acyl carrier protein + CO2 in the cytosol. 3-oxoacyl-[acyl-carrier-protein] synthase (n-C8:0) (EC 2.3.1.86), encoded by NZ_CP059048_1_697.
- 3-Oxooctanoyl-[acyl-carrier protein] + H+ + NADPH ⇌ (R)-3-Hydroxyoctanoyl-[acyl-carrier protein] + NADP+ in the cytosol. 3-oxoacyl-[acyl-carrier-protein] reductase (n-C8:0) (EC 2.3.1.86), encoded by NZ_CP059048_1_103 or NZ_CP059048_1_1808 or NZ_CP059048_1_696 or NZ_CP059048_1_715.
- (R)-3-Hydroxyoctanoyl-[acyl-carrier protein] → H2O + Trans-Oct-2-enoyl-[acyl-carrier protein] in the cytosol. 3-hydroxyacyl-[acyl-carrier-protein] dehydratase (n-C8:0) (EC 4.2.1.59), encoded by NZ_CP059048_1_444.
- H+ + NADH + Trans-Oct-2-enoyl-[acyl-carrier protein] → NAD+ + Octanoyl-ACP (n-C8:0ACP) in the cytosol. Enoyl-[acyl-carrier-protein] reductase (NADH) (n-C8:0) (EC 2.3.1.-), encoded by NZ_CP059048_1_1809 or NZ_CP059048_1_445.
- H+ + Malonyl-[acyl-carrier protein] + Octanoyl-ACP (n-C8:0ACP) → 3-Oxodecanoyl-[acyl-carrier protein] + Acyl carrier protein + CO2 in the cytosol. 3-oxoacyl-[acyl-carrier-protein] synthase (n-C10:0) (EC 2.3.1.86), encoded by NZ_CP059048_1_697.
- 3-Oxodecanoyl-[acyl-carrier protein] + H+ + NADPH ⇌ (R)-3-Hydroxydecanoyl-[acyl-carrier protein] + NADP+ in the cytosol. 3-oxoacyl-[acyl-carrier-protein] reductase (n-C10:0) (EC 2.3.1.86), encoded by NZ_CP059048_1_103 or NZ_CP059048_1_1808 or NZ_CP059048_1_696 or NZ_CP059048_1_715.
- (R)-3-Hydroxydecanoyl-[acyl-carrier protein] → H2O + Trans-Dec-2-enoyl-[acyl-carrier protein] in the cytosol. 3-hydroxyacyl-[acyl-carrier-protein] dehydratase (n-C10:0) (EC 4.2.1.59), encoded by NZ_CP059048_1_444.
- H+ + NADH + Trans-Dec-2-enoyl-[acyl-carrier protein] → Decanoyl-ACP (n-C10:0ACP) + NAD+ in the cytosol. Enoyl-[acyl-carrier-protein] reductase (NADH) (n-C10:0) (EC 2.3.1.-), encoded by NZ_CP059048_1_1809 or NZ_CP059048_1_445.
- Decanoyl-ACP (n-C10:0ACP) + H+ + Malonyl-[acyl-carrier protein] → 3-Oxododecanoyl-[acyl-carrier protein] + Acyl carrier protein + CO2 in the cytosol. 3-oxoacyl-[acyl-carrier-protein] synthase (n-C12:0) (EC 2.3.1.86), encoded by NZ_CP059048_1_697.
- 3-Oxododecanoyl-[acyl-carrier protein] + H+ + NADPH ⇌ (R)-3-Hydroxydodecanoyl-[acyl-carrier protein] + NADP+ in the cytosol. 3-oxoacyl-[acyl-carrier-protein] reductase (n-C12:0) (EC 2.3.1.86), encoded by NZ_CP059048_1_103 or NZ_CP059048_1_1808 or NZ_CP059048_1_696 or NZ_CP059048_1_715.
- (R)-3-Hydroxydodecanoyl-[acyl-carrier protein] → H2O + Trans-Dodec-2-enoyl-[acyl-carrier protein] in the cytosol. 3-hydroxyacyl-[acyl-carrier-protein] dehydratase (n-C12:0) (EC 4.2.1.59), encoded by NZ_CP059048_1_444.
- H+ + NADH + Trans-Dodec-2-enoyl-[acyl-carrier protein] → Dodecanoyl-ACP (n-C12:0ACP) + NAD+ in the cytosol. Enoyl-[acyl-carrier-protein] reductase (NADH) (n-C12:0) (EC 2.3.1.-), encoded by NZ_CP059048_1_1809 or NZ_CP059048_1_445.
- Dodecanoyl-ACP (n-C12:0ACP) + H+ + Malonyl-[acyl-carrier protein] → 3-Oxotetradecanoyl-[acyl-carrier protein] + Acyl carrier protein + CO2 in the cytosol. 3-oxoacyl-[acyl-carrier-protein] synthase (n-C14:0) (EC 2.3.1.86), encoded by NZ_CP059048_1_697.
- 3-Oxotetradecanoyl-[acyl-carrier protein] + H+ + NADPH ⇌ (R)-3-Hydroxytetradecanoyl-[acyl-carrier protein] + NADP+ in the cytosol. 3-oxoacyl-[acyl-carrier-protein] reductase (n-C14:0) (EC 2.3.1.86), encoded by NZ_CP059048_1_103 or NZ_CP059048_1_1808 or NZ_CP059048_1_696 or NZ_CP059048_1_715.
- (R)-3-Hydroxytetradecanoyl-[acyl-carrier protein] → H2O + Trans-Tetradec-2-enoyl-[acyl-carrier protein] in the cytosol. 3-hydroxyacyl-[acyl-carrier-protein] dehydratase (n-C14:0) (EC 4.2.1.59), encoded by NZ_CP059048_1_444.
- H+ + NADH + Trans-Tetradec-2-enoyl-[acyl-carrier protein] → Myristoyl-ACP (n-C14:0ACP) + NAD+ in the cytosol. Enoyl-[acyl-carrier-protein] reductase (NADH) (n-C14:0) (EC 2.3.1.-), encoded by NZ_CP059048_1_1809 or NZ_CP059048_1_445.
- H+ + Malonyl-[acyl-carrier protein] + Myristoyl-ACP (n-C14:0ACP) → 3-Oxohexadecanoyl-[acyl-carrier protein] + Acyl carrier protein + CO2 in the cytosol. 3-oxoacyl-[acyl-carrier-protein] synthase (n-C16:0) (EC 2.3.1.86), encoded by NZ_CP059048_1_697.
- 3-Oxohexadecanoyl-[acyl-carrier protein] + H+ + NADPH ⇌ R-3-hydroxypalmitoyl-[acyl-carrier protein] + NADP+ in the cytosol. 3-oxoacyl-[acyl-carrier-protein] reductase (n-C16:0) (EC 2.3.1.86), encoded by NZ_CP059048_1_103 or NZ_CP059048_1_1808 or NZ_CP059048_1_696 or NZ_CP059048_1_715.
- R-3-hydroxypalmitoyl-[acyl-carrier protein] → H2O + Trans-Hexadec-2-enoyl-[acyl-carrier protein] in the cytosol. 3-hydroxyacyl-[acyl-carrier-protein] dehydratase (n-C16:0) (EC 4.2.1.59), encoded by NZ_CP059048_1_444.
- H+ + NADH + Trans-Hexadec-2-enoyl-[acyl-carrier protein] → NAD+ + Palmitoyl-ACP (n-C16:0ACP) in the cytosol. Enoyl-[acyl-carrier-protein] reductase (NADH) (n-C16:0) (EC 1.3.1.9), encoded by NZ_CP059048_1_1809 or NZ_CP059048_1_445.
- H+ + Malonyl-[acyl-carrier protein] + Palmitoyl-ACP (n-C16:0ACP) → 3-Oxooctadecanoyl-[acyl-carrier protein] + Acyl carrier protein + CO2 in the cytosol. 3-oxoacyl-[acyl-carrier-protein] synthase (n-C18:0) (EC 2.3.1.41), encoded by NZ_CP059048_1_697.
- 3-Oxooctadecanoyl-[acyl-carrier protein] + H+ + NADPH ⇌ (R)-3-Hydroxyoctadecanoyl-[acyl-carrier protein] + NADP+ in the cytosol. 3-oxoacyl-[acyl-carrier-protein] reductase (n-C18:0) (EC 1.1.1.100), encoded by NZ_CP059048_1_103 or NZ_CP059048_1_1808 or NZ_CP059048_1_696 or NZ_CP059048_1_715.
- (R)-3-Hydroxyoctadecanoyl-[acyl-carrier protein] → H2O + Trans-octadec-2-enoyl-[acyl-carrier protein] in the cytosol. 3-hydroxyacyl-[acyl-carrier-protein] dehydratase (n-C18:0) (EC 4.2.1.61), encoded by NZ_CP059048_1_444.
- H+ + NADH + Trans-octadec-2-enoyl-[acyl-carrier protein] → NAD+ + Octadecanoyl-ACP (n-C18:0ACP) in the cytosol. Enoyl-[acyl-carrier-protein] reductase (NADH) (n-C18:0) (EC 1.3.1.9), encoded by NZ_CP059048_1_1809 or NZ_CP059048_1_445.
- H+ + NADPH + Trans-octadec-2-enoyl-[acyl-carrier protein] → NADP+ + Octadecanoyl-ACP (n-C18:0ACP) in the cytosol. Enoyl-[acyl-carrier-protein] reductase (NADPH) (n-C18:0) (EC 1.3.1.10), encoded by NZ_CP059048_1_445.
- Acyl carrier protein + ATP + Tetradecanoate (n-C14:0) → AMP + Myristoyl-ACP (n-C14:0ACP) + Diphosphate in the cytosol. Acyl-[acyl-carrier-protein] synthetase (n-C14:0) (EC 6.2.1.20), no gene assigned.
- Acyl carrier protein + ATP + Tetradecenoate (n-C14:1) → AMP + Diphosphate + Cis-tetradec-7-enoyl-[acyl-carrier protein] (n-C14:1) in the cytosol. Acyl-[acyl-carrier-protein] synthetase  (n-C14:1) (EC 6.2.1.20), no gene assigned.
- H+ + Malonyl-[acyl-carrier protein] + Cis-tetradec-7-enoyl-[acyl-carrier protein] (n-C14:1) → 3-oxo-cis-palm-9-eoyl-[acyl-carrier protein] + Acyl carrier protein + CO2 in the cytosol. 3-oxoacyl-[acyl-carrier-protein] synthase (n-C16:1) (EC 2.3.1.41), encoded by NZ_CP059048_1_697.
- 3-oxo-cis-palm-9-eoyl-[acyl-carrier protein] + H+ + NADPH → (R)-3-hydroxy-cis-palm-9-eoyl-[acyl-carrier protein] + NADP+ in the cytosol. 3-oxoacyl-[acyl-carrier-protein] reductase (n-C16:1) (EC 1.1.1.100), encoded by NZ_CP059048_1_103 or NZ_CP059048_1_1808 or NZ_CP059048_1_696 or NZ_CP059048_1_715.
- (R)-3-hydroxy-cis-palm-9-eoyl-[acyl-carrier protein] → H2O + Trans-3-cis-9-palmitoleoyl-[acyl-carrier protein] in the cytosol. 3-hydroxyacyl-[acyl-carrier-protein] dehydratase (n-C16:1) (EC 4.2.1.61), encoded by NZ_CP059048_1_444.
- H+ + NADH + Trans-3-cis-9-palmitoleoyl-[acyl-carrier protein] → Cis-hexadec-9-enoyl-[acyl-carrier protein] (n-C16:1) + NAD+ in the cytosol. Enoyl-[acyl-carrier-protein] reductase (NADH) (n-C16:1) (EC 1.3.1.9), encoded by NZ_CP059048_1_1809 or NZ_CP059048_1_445.
- H+ + Cis-hexadec-9-enoyl-[acyl-carrier protein] (n-C16:1) + Malonyl-[acyl-carrier protein] → 3-oxo-cis-vacc-11-enoyl-[acyl-carrier protein] + Acyl carrier protein + CO2 in the cytosol. 3-oxoacyl-[acyl-carrier-protein] synthase (n-C18:1) (EC 2.3.1.179), encoded by NZ_CP059048_1_697.
- 3-oxo-cis-vacc-11-enoyl-[acyl-carrier protein] + H+ + NADPH → (R)-3-hydroxy-cis-vacc-11-enoyl-[acyl-carrier protein] + NADP+ in the cytosol. 3-oxoacyl-[acyl-carrier-protein] reductase (n-C18:1) (EC 1.1.1.100), encoded by NZ_CP059048_1_103 or NZ_CP059048_1_1808 or NZ_CP059048_1_696 or NZ_CP059048_1_715.
- (R)-3-hydroxy-cis-vacc-11-enoyl-[acyl-carrier protein] → H2O + Trans-3-cis-11-vacceoyl-[acyl-carrier protein] in the cytosol. 3-hydroxyacyl-[acyl-carrier-protein] dehydratase (n-C18:1) (EC 4.2.1.61), encoded by NZ_CP059048_1_444.
- H+ + NADH + Trans-3-cis-11-vacceoyl-[acyl-carrier protein] → NAD+ + Cis-octadec-11-enoyl-[acyl-carrier protein] (n-C18:1) in the cytosol. Enoyl-[acyl-carrier-protein] reductase (NADH) (n-C18:1) (EC 1.3.1.9), encoded by NZ_CP059048_1_1809 or NZ_CP059048_1_445.
- H+ + NADPH + Trans-3-cis-11-vacceoyl-[acyl-carrier protein] → NADP+ + Cis-octadec-11-enoyl-[acyl-carrier protein] (n-C18:1) in the cytosol. Enoyl-[acyl-carrier-protein] reductase (NADPH) (n-C18:1) (EC 1.3.1.10), encoded by NZ_CP059048_1_445.
- Acyl carrier protein + ATP + Octadecenoate (n-C18:1) → AMP + Cis-octadec-11-enoyl-[acyl-carrier protein] (n-C18:1) + Diphosphate in the cytosol. Acyl-[acyl-carrier-protein] synthetase  (n-C18:1), no gene assigned.
- Acyl carrier protein + ATP + Octadecanoate (n-C18:0) → AMP + Octadecanoyl-ACP (n-C18:0ACP) + Diphosphate in the cytosol. Acyl-[acyl-carrier-protein] synthetase  (n-C18:0) (EC 6.2.1.20), no gene assigned.
- Acyl carrier protein + ATP + Dodecanoate (n-C12:0) → AMP + Dodecanoyl-ACP (n-C12:0ACP) + Diphosphate in the cytosol. Acyl-[acyl-carrier-protein] synthetase  (n-C12:0) (EC 6.2.1.), no gene assigned.
- H+ + NADPH + Trans-3-cis-9-palmitoleoyl-[acyl-carrier protein] → Cis-hexadec-9-enoyl-[acyl-carrier protein] (n-C16:1) + NADP+ in the cytosol. Enoyl-[acyl-carrier-protein] reductase (NADPH) (n-C16:1) (EC 1.3.1.10), encoded by NZ_CP059048_1_445.
- H+ + NADPH + Trans-Hexadec-2-enoyl-[acyl-carrier protein] → NADP+ + Palmitoyl-ACP (n-C16:0ACP) in the cytosol. Enoyl-[acyl-carrier-protein] reductase (NADPH) (n-C16:0) (EC 1.3.1.10), encoded by NZ_CP059048_1_445.
- H+ + NADPH + Trans-Tetradec-2-enoyl-[acyl-carrier protein] → Myristoyl-ACP (n-C14:0ACP) + NADP+ in the cytosol. Enoyl-[acyl-carrier-protein] reductase (NADPH) (n-C14:0) (EC 2.3.1.86), encoded by NZ_CP059048_1_445.
- H+ + NADPH + Trans-Dodec-2-enoyl-[acyl-carrier protein] → Dodecanoyl-ACP (n-C12:0ACP) + NADP+ in the cytosol. Enoyl-[acyl-carrier-protein] reductase (NADPH) (n-C12:0) (EC 2.3.1.86), encoded by NZ_CP059048_1_445.
- H+ + NADPH + Trans-Dec-2-enoyl-[acyl-carrier protein] → Decanoyl-ACP (n-C10:0ACP) + NADP+ in the cytosol. Enoyl-[acyl-carrier-protein] reductase (NADPH) (n-C10:0) (EC 2.3.1.86), encoded by NZ_CP059048_1_445.
- Trans-Dec-2-enoyl-[acyl-carrier protein] ⇌ Cis-dec-3-enoyl-[acyl-carrier protein] (n-C10:1) in the cytosol. Trans-2-decenoyl-ACP isomerase, no gene assigned.
- Cis-dec-3-enoyl-[acyl-carrier protein] (n-C10:1) + H+ + Malonyl-[acyl-carrier protein] → 3-oxo-cis-dodec-5-enoyl-[acyl-carrier protein] + Acyl carrier protein + CO2 in the cytosol. 3-oxoacyl-[acyl-carrier-protein] synthase (n-C12:1) (EC 2.3.1.41), encoded by NZ_CP059048_1_697.
- 3-oxo-cis-dodec-5-enoyl-[acyl-carrier protein] + H+ + NADPH → (R)-3-hydroxy-cis-dodec-5-enoyl-[acyl-carrier protein] + NADP+ in the cytosol. 3-oxoacyl-[acyl-carrier-protein] reductase (n-C12:1) (EC 1.1.1.100), encoded by NZ_CP059048_1_103 or NZ_CP059048_1_1808 or NZ_CP059048_1_696 or NZ_CP059048_1_715.
- (R)-3-hydroxy-cis-dodec-5-enoyl-[acyl-carrier protein] → H2O + Trans-3-cis-5-dodecenoyl-[acyl-carrier protein] in the cytosol. 3-hydroxyacyl-[acyl-carrier-protein] dehydratase (n-C12:1) (EC 4.2.1.61), encoded by NZ_CP059048_1_444.
- H+ + NADH + Trans-3-cis-5-dodecenoyl-[acyl-carrier protein] → Cis-dodec-5-enoyl-[acyl-carrier protein] (n-C12:1) + NAD+ in the cytosol. Enoyl-[acyl-carrier-protein] reductase (NADH) (n-C12:1) (EC 1.3.1.9), encoded by NZ_CP059048_1_1809 or NZ_CP059048_1_445.
- Cis-dodec-5-enoyl-[acyl-carrier protein] (n-C12:1) + H+ + Malonyl-[acyl-carrier protein] → 3-oxo-cis-myristol-7-eoyl-[acyl-carrier protein] + Acyl carrier protein + CO2 in the cytosol. 3-oxoacyl-[acyl-carrier-protein] synthase (n-C14:1) (EC 2.3.1.41), encoded by NZ_CP059048_1_697.
- 3-oxo-cis-myristol-7-eoyl-[acyl-carrier protein] + H+ + NADPH → (R)-3-hydroxy-cis-myristol-7-eoyl-[acyl-carrier protein] + NADP+ in the cytosol. 3-oxoacyl-[acyl-carrier-protein] reductase (n-C14:1) (EC 1.1.1.100), encoded by NZ_CP059048_1_103 or NZ_CP059048_1_1808 or NZ_CP059048_1_696 or NZ_CP059048_1_715.
- (R)-3-hydroxy-cis-myristol-7-eoyl-[acyl-carrier protein] → H2O + Trans-3-cis-7-myristoleoyl-[acyl-carrier protein] in the cytosol. 3-hydroxyacyl-[acyl-carrier-protein] dehydratase (n-C14:1) (EC 4.2.1.61), encoded by NZ_CP059048_1_444.
- H+ + NADH + Trans-3-cis-7-myristoleoyl-[acyl-carrier protein] → NAD+ + Cis-tetradec-7-enoyl-[acyl-carrier protein] (n-C14:1) in the cytosol. Enoyl-[acyl-carrier-protein] reductase (NADH) (n-C14:1) (EC 1.3.1.9), encoded by NZ_CP059048_1_1809 or NZ_CP059048_1_445.
- H+ + NADPH + Trans-3-cis-7-myristoleoyl-[acyl-carrier protein] → NADP+ + Cis-tetradec-7-enoyl-[acyl-carrier protein] (n-C14:1) in the cytosol. Enoyl-[acyl-carrier-protein] reductase (NADPH) (n-C14:1) (EC 1.3.1.10), encoded by NZ_CP059048_1_445.
- H+ + NADPH + Trans-3-cis-5-dodecenoyl-[acyl-carrier protein] → Cis-dodec-5-enoyl-[acyl-carrier protein] (n-C12:1) + NADP+ in the cytosol. Enoyl-[acyl-carrier-protein] reductase (NADPH) (n-C12:1) (EC 1.3.1.10), encoded by NZ_CP059048_1_445.
- H+ + NADPH + Trans-Oct-2-enoyl-[acyl-carrier protein] → NADP+ + Octanoyl-ACP (n-C8:0ACP) in the cytosol. Enoyl-[acyl-carrier-protein] reductase (NADPH) (n-C8:0) (EC 2.3.1.86), encoded by NZ_CP059048_1_445.
- H+ + NADPH + Trans-Hex-2-enoyl-[acyl-carrier protein] → Hexanoyl-ACP (n-C6:0ACP) + NADP+ in the cytosol. Enoyl-[acyl-carrier-protein] reductase (NADPH) (n-C6:0) (EC 2.3.1.86), encoded by NZ_CP059048_1_445.
- But-2-enoyl-[acyl-carrier protein] + H+ + NADPH → Butyryl-ACP (n-C4:0ACP) + NADP+ in the cytosol. Enoyl-[acyl-carrier-protein] reductase (NADPH) (n-C4:0) (EC 2.3.1.86), encoded by NZ_CP059048_1_445.
- 2 D-Alanine + ATP ⇌ ADP + D-Alanyl-D-alanine + H+ + Phosphate in the cytosol. D-alanine-D-alanine ligase (reversible) (EC 6.3.2.4), encoded by NZ_CP059048_1_299.
- D-Alanyl-D-alanine + ATP + UDP-N-acetylmuramoyl-L-alanyl-D-gamma-glutamyl-meso-2,6-diaminopimelate → ADP + H+ + Phosphate + UDP-N-acetylmuramoyl-L-alanyl-D-glutamyl-meso-2,6-diaminopimeloyl-D-alanyl-D-alanine in the cytosol. UDP-N-acetylmuramoyl-L-alanyl-D-glutamyl-meso-2,6-diaminopimeloyl-D-alanyl-D-alanine synthetase (EC 6.3.2.10), encoded by NZ_CP059048_1_300.
- Undecaprenyl phosphate + UDP-N-acetylmuramoyl-L-alanyl-D-glutamyl-meso-2,6-diaminopimeloyl-D-alanyl-D-alanine → Undecaprenyl-diphospho-N-acetylmuramoyl-L-alanyl-D-glutamyl-meso-2,6-diaminopimeloyl-D-alanyl-D-alanine + UMP in the cytosol. Phospho-N-acetylmuramoyl-pentapeptide-transferase (meso-2,6-diaminopimelate) (EC 2.7.8.13), encoded by NZ_CP059048_1_806.
- UDP-N-acetyl-D-glucosamine + Undecaprenyl-diphospho-N-acetylmuramoyl-L-alanyl-D-glutamyl-meso-2,6-diaminopimeloyl-D-alanyl-D-alanine → H+ + Undecaprenyl-diphospho-N-acetylmuramoyl-(N-acetylglucosamine)-L-ala-D-glu-meso-2,6-diaminopimeloyl-D-ala-D-ala + UDP in the cytosol. UDP-N-acetylglucosamine-N-acetylmuramyl-(pentapeptide)pyrophosphoryl-undecaprenol N-acetylglucosamine transferase (EC 2.4.1.227), encoded by NZ_CP059048_1_1529.
- Undecaprenyl-diphospho-N-acetylmuramoyl-(N-acetylglucosamine)-L-ala-D-glu-meso-2,6-diaminopimeloyl-D-ala-D-ala [cytosol] ⇌ Undecaprenyl-diphospho-N-acetylmuramoyl-(N-acetylglucosamine)-L-ala-D-glu-meso-2,6-diaminopimeloyl-D-ala-D-ala [extracellular space]. PBP substrate translocator, no gene assigned.
- Two linked disacharide pentapeptide murein units (uncrosslinked, middle of chain) + Undecaprenyl-diphospho-N-acetylmuramoyl-(N-acetylglucosamine)-L-ala-D-glu-meso-2,6-diaminopimeloyl-D-ala-D-ala → H+ + Three linked disacharide pentapeptide murein units (uncrosslinked, middle of chain) + Undecaprenyl diphosphate in the extracellular space. Murein polymerizing transglycosylase 2 (three linked units), encoded by NZ_CP059048_1_2150.
- Three linked disacharide pentapeptide murein units (uncrosslinked, middle of chain) → 2 D-Alanine + Three disacharide linked murein units (pentapeptide crosslinked tetrapeptide (A2pm->D-ala) tetrapeptide corsslinked tetrapeptide (A2pm->D-ala)) (middle of chain) in the extracellular space. Murein crosslinking transpeptidase 1A:(A2pm->D-ala) (periplasm), encoded by NZ_CP059048_1_2150.
- H2O + Three disacharide linked murein units (pentapeptide crosslinked tetrapeptide (A2pm->D-ala) tetrapeptide corsslinked tetrapeptide (A2pm->D-ala)) (middle of chain) → D-Alanine + Three disacharide linked murein units (tetrapeptide crosslinked tetrapeptide (A2pm->D-ala) & tetrapeptide corsslinked tetrapeptide (A2pm->D-ala)) (middle of chain) in the extracellular space. Murein D,D-carboxypeptidase (murein5px4px4p) (periplasm) (EC 3.4.16.4), encoded by NZ_CP059048_1_2297.
- H2O + Undecaprenyl diphosphate → H+ + Phosphate + Undecaprenyl phosphate in the extracellular space. Undecaprenyl-diphosphatase (periplasm), encoded by NZ_CP059048_1_2229.
- 2 Undecaprenyl-diphospho-N-acetylmuramoyl-(N-acetylglucosamine)-L-ala-D-glu-meso-2,6-diaminopimeloyl-D-ala-D-ala → 2 H+ + Two linked disacharide pentapeptide murein units (uncrosslinked, middle of chain) + 2 Undecaprenyl diphosphate in the extracellular space. Murein polymerizing transglycosylase, encoded by NZ_CP059048_1_2150.
- Two linked disacharide pentapeptide murein units (uncrosslinked, middle of chain) → D-Alanine + Two disacharide linked murein units, pentapeptide crosslinked tetrapeptide (A2pm->D-ala) (middle of chain) in the extracellular space. Murein crosslinking transpeptidase 1A:(A2pm->D-ala) (periplasm), encoded by NZ_CP059048_1_2150.
- H2O + Two disacharide linked murein units, pentapeptide crosslinked tetrapeptide (A2pm->D-ala) (middle of chain) → D-Alanine + Two disacharide linked murein units, tetrapeptide corsslinked tetrapeptide (A2pm->D-ala) (middle of chain) in the extracellular space. Murein D,D-carboxypeptidase (murein5px4p) (periplasm) (EC 3.4.16.4), encoded by NZ_CP059048_1_2297.
- Two linked disacharide pentapeptide murein units (uncrosslinked, middle of chain) → D-Alanyl-D-alanine + Two disacharide linked murein units, pentapeptide corsslinked tripeptide (A2pm->A2pm) (middle of chain) in the extracellular space. Murein crosslinking transpeptidase 1B:(A2pm->A2pm) (periplasm), encoded by NZ_CP059048_1_2150.
- H2O + Two linked disacharide pentapeptide murein units (uncrosslinked, middle of chain) → D-Alanine + Two linked disacharide pentapeptide and tetrapeptide murein units (uncrosslinked, middle of chain) in the extracellular space. Murein D,D-carboxypeptidase (murein5p5p) (periplasm) (EC 3.4.16.4), encoded by NZ_CP059048_1_2297.
- H2O + Two linked disacharide pentapeptide and tetrapeptide murein units (uncrosslinked, middle of chain) → D-Alanine + Two linked disacharide tetrapeptide murein units (uncrosslinked, middle of chain) in the extracellular space. Murein D,D-carboxypeptidase (murein5p4p) (periplasm) (EC 3.4.16.4), encoded by NZ_CP059048_1_2297.
- H2O + Tetradecanoyl-CoA (n-C14:0CoA) → CoA + H+ + Tetradecanoate (n-C14:0) in the cytosol. Fatty-acid-CoA thioesterase (tetradecanoate) (EC 3.1.2.2), no gene assigned.
- H2O + Palmitoyl-CoA (n-C16:0CoA) → CoA + H+ + Hexadecanoate (n-C16:0) in the cytosol. Fatty-acid-CoA thioesterase (hexadecanoate) (EC 3.1.2.22), no gene assigned.
- H2O + Octadecenoyl-CoA (n-C18:1CoA) → CoA + H+ + Octadecenoate (n-C18:1) in the cytosol. Fatty-acid-CoA thioesterase (octadecenoate), no gene assigned.
- H2O + Octanoyl-CoA (n-C8:0CoA) → CoA + H+ + Octanoate (n-C8:0) in the cytosol. Fatty-acid-CoA thioesterase (octanoate), no gene assigned.
- ATP [cytosol] + CoA [cytosol] + H+ [periplasm] + Tetradecenoate (n-C14:1) [periplasm] → AMP [cytosol] + H+ [cytosol] + Diphosphate [cytosol] + Tetradecenoyl-CoA (n-C14:1CoA) [cytosol]. Fatty-acid-CoA ligase (tetradecenoate transport via vectoral Co-A coupling), no gene assigned.
- H2O + Tetradecenoyl-CoA (n-C14:1CoA) → CoA + H+ + Tetradecenoate (n-C14:1) in the cytosol. Fatty-acid-CoA thioesterase (tetradecenoate), no gene assigned.
- ATP [cytosol] + CoA [cytosol] + H+ [periplasm] + Hexadecenoate (n-C16:1) [periplasm] → AMP [cytosol] + H+ [cytosol] + Hexadecenoyl-CoA (n-C16:1CoA) [cytosol] + Diphosphate [cytosol]. Fatty-acid-CoA ligase (hexadecenoate transport via vectoral Co-A coupling), no gene assigned.
- H2O + Hexadecenoyl-CoA (n-C16:1CoA) → CoA + H+ + Hexadecenoate (n-C16:1) in the cytosol. Fatty-acid-CoA thioesterase (hexadecenoate), no gene assigned.
- Acetyl-CoA + D-Glucosamine 1-phosphate → N-Acetyl-D-glucosamine 1-phosphate + CoA + H+ in the cytosol. Glucosamine-1-phosphate N-acetyltransferase (EC 2.3.1.157), encoded by NZ_CP059048_1_1911.
- N-Acetyl-D-glucosamine 1-phosphate + H+ + UTP → Diphosphate + UDP-N-acetyl-D-glucosamine in the cytosol. UDP-N-acetylglucosamine diphosphorylase (EC 2.7.7.23), encoded by NZ_CP059048_1_1911.
- Phosphoenolpyruvate + UDP-N-acetyl-D-glucosamine → Phosphate + UDP-N-acetyl-3-O-(1-carboxyvinyl)-D-glucosamine in the cytosol. UDP-N-acetylglucosamine 1-carboxyvinyltransferase (EC 2.5.1.7), encoded by NZ_CP059048_1_267 or NZ_CP059048_1_428.
- H+ + NADPH + UDP-N-acetyl-3-O-(1-carboxyvinyl)-D-glucosamine → NADP+ + UDP-N-acetylmuramate in the cytosol. UDP-N-acetylenolpyruvoylglucosamine reductase (EC 1.3.1.98), encoded by NZ_CP059048_1_1063.
- L-Alanine + ATP + UDP-N-acetylmuramate → ADP + H+ + Phosphate + UDP-N-acetylmuramoyl-L-alanine in the cytosol. UDP-N-acetylmuramoyl-L-alanine synthetase (EC 6.3.2.8), encoded by NZ_CP059048_1_2090.
- ATP + D-Glutamate + UDP-N-acetylmuramoyl-L-alanine → ADP + H+ + Phosphate + UDP-N-acetylmuramoyl-L-alanyl-D-glutamate in the cytosol. UDP-N-acetylmuramoyl-L-alanyl-D-glutamate synthetase (EC 6.3.2.9), encoded by NZ_CP059048_1_1530.
- Meso-2,6-Diaminoheptanedioate + ATP + UDP-N-acetylmuramoyl-L-alanyl-D-glutamate → ADP + H+ + Phosphate + UDP-N-acetylmuramoyl-L-alanyl-D-gamma-glutamyl-meso-2,6-diaminopimelate in the cytosol. UDP-N-acetylmuramoyl-L-alanyl-D-glutamyl-meso-2,6-diaminopimelate synthetase (EC 6.3.2.13), encoded by NZ_CP059048_1_1007 or NZ_CP059048_1_1828.
- CTP + D-Glucose 1-phosphate + H+ ⇌ Diphosphate + CDP-glucose in the cytosol. Alpha-D-glucose cytidylyltransferase (EC 2.7.7.33), no gene assigned.
- CDP-glucose → H2O + CDP-4-dehydro-6-deoxy-D-glucose in the cytosol. CDP glucose 4 6 dehydratase (EC 4.2.1.45), no gene assigned.
- H+ + NADH + CDP-4-dehydro-6-deoxy-D-glucose → H2O + NAD+ + CDP-4-dehydro-3-6-dideoxy-D-glucose in the cytosol. CDP 4 dehydro 6 deoxyglucose reductase, no gene assigned.
- H+ + NADH + CDP-4-dehydro-3-6-dideoxy-D-glucose → NAD+ + CDP-abequose in the cytosol. CDP abequose synthase, no gene assigned.
- CDP-abequose + Undecaprenyl diphosphate galactose-rhamnose-mannose → CDP + H+ + Undecaprenyl diphosphate galactose-rhamnose-mannose-abequose in the cytosol. Abequosyl transferase, no gene assigned.
- Acetyl-CoA + Undecaprenyl diphosphate galactose-rhamnose-mannose-abequose → CoA + Undecaprenyl diphosphate galactose-rhamnose-mannose-abequose-acetyl in the cytosol. O-antigen Acetyl-Transferase, no gene assigned.
- DTTP + D-Glucose 1-phosphate + H+ → DTDPglucose + Diphosphate in the cytosol. Glucose-1-phosphate thymidylyltransferase (EC 2.7.7.24), encoded by NZ_CP059048_1_151 or NZ_CP059048_1_159.
- DTDPglucose → DTDP-4-dehydro-6-deoxy-D-glucose + H2O in the cytosol. DTDPglucose 4,6-dehydratase (EC 4.2.1.46), encoded by NZ_CP059048_1_155 or NZ_CP059048_1_160.
- DTDP-4-dehydro-6-deoxy-D-glucose → DTDP-4-dehydro-6-deoxy-L-mannose in the cytosol. DTDP-4-dehydrorhamnose 3,5-epimerase (EC 5.1.3.13), encoded by NZ_CP059048_1_153.
- DTDP-4-dehydro-6-deoxy-L-mannose + H+ + NADPH → DTDP-L-rhamnose + NADP+ in the cytosol. DTDP-4-dehydrorhamnose reductase (EC 1.1.1.133), encoded by NZ_CP059048_1_156.
- DTDP-L-rhamnose + Undecaprenyl diphosphate galactose → DTDP + H+ + Undecaprenyl diphosphate galactose-rhamnose in the cytosol. Rhamnosyl transferase, no gene assigned.
- GDP-D-mannose + Undecaprenyl diphosphate galactose-rhamnose → GDP + H+ + Undecaprenyl diphosphate galactose-rhamnose-mannose in the cytosol. Mannosyl transferase, no gene assigned.
- D-Glucose 1-phosphate + H+ + UTP → Diphosphate + UDPglucose in the cytosol. UTP-glucose-1-phosphate uridylyltransferase (irreversible) (EC 2.7.7.9), encoded by NZ_CP059048_1_1338.
- H2O + 2 NAD+ + UDPglucose → 3 H+ + 2 NADH + UDP-D-glucuronate in the cytosol. UDPglucose 6-dehydrogenase (EC 1.1.1.22), encoded by NZ_CP059048_1_167.
- D-Fructose 6-phosphate + L-Glutamine → D-Glucosamine 6-phosphate + L-Glutamate in the cytosol. Glutamine-fructose-6-phosphate transaminase (EC 2.6.1.16), encoded by NZ_CP059048_1_950.
- D-Glucosamine 1-phosphate ⇌ D-Glucosamine 6-phosphate in the cytosol. Phosphoglucosamine mutase (EC 5.4.2.10), encoded by NZ_CP059048_1_379.
- D-Glutamate ⇌ L-Glutamate in the cytosol. Glutamate racemase (EC 5.1.1.3), encoded by NZ_CP059048_1_1263 or NZ_CP059048_1_2260.
- GDP + H+ + D-Mannose 1-phosphate → GDP-D-mannose + Phosphate in the cytosol. Mannose-1-phosphate guanylyltransferase (GDP) (EC 2.7.7.22), no gene assigned.
- H2O + Two linked disacharide pentapeptide and tripeptide murein units (uncrosslinked, middle of chain) → D-Alanine + Two linked disacharide tetrapeptide and tripeptide murein units (uncrosslinked, middle of chain) in the extracellular space. Murein D,D-carboxypeptidase (murein5p3p) (periplasm) (EC 3.4.16.4), encoded by NZ_CP059048_1_2297.
- H2O + 1D-myo-Inositol 1-phosphate → Myo-Inositol + Phosphate in the cytosol. Myo-inositol 1-phosphatase (EC 3.1.3.25), encoded by NZ_CP059048_1_427.
- H2O + 0.02 Phosphatidate (Saureus) → Phosphate + 0.02 1,2-Daicylglycerol (Saureus) in the cytosol. Phosphatidate phosphatase, no gene assigned.
- H2O + Undecaprenyl diphosphate → H+ + Phosphate + Undecaprenyl phosphate in the cytosol. Undecaprenyl-diphosphatase, encoded by NZ_CP059048_1_2229.
- 2 H+ + Undecaprenyl phosphate + UDPgalactose → UMP + Undecaprenyl diphosphate galactose in the cytosol. Undecaprenol-phosphate galactosephosphotransferase, no gene assigned.
- Undecaprenyl phosphate + Uridine 5''-diphospho-{beta}-4-deoxy-4-amino-L-arabinose → Undecaprenyl phosphate-4-amino-4-deoxy-L-arabinose + UDP in the cytosol. Undecaprenyl phosphate 4-amino-4-deoxy L-arabinose synthase, encoded by NZ_CP059048_1_164.